Organism: Bos taurus
Category: Metabolite Pathway / Metabolic
Propagated by homology from SMP0033905

## Summary
A triglyceride (TG, triacylglycerol, TAG, or triacylglyceride) is an ester derived from glycerol and three fatty acids. Triglycerides are the main constituents of body fat in humans and other animals, as well as vegetable fat. They are also present in the blood to enable the bidirectional transference of adipose fat and blood glucose from the liver, and are a major component of human skin oils. (Wikipedia) De novo biosynthesis of triglycerides is also known as the phosphatidic acid pathway, and it is mainly associated with the liver and adipose tissue. All membrane-localized enzymes are coloured dark green in the image. First, dihydroxyacetone phosphate (or glycerone phosphate) from glycolysis is used by the cytosolic enzyme glycerol-3-phosphate dehydrogenase [NAD(+)] to synthesize sn-glycerol 3-phosphate. Second, the mitochondrial outer membrane enzyme glycerol-3-phosphate acyltransferase esterifies an acyl-group to the sn-1 position of sn-glycerol 3-phosphate to form 1-acyl-sn-glycerol 3-phosphate (lysophosphatidic acid or LPA). The next three steps are localized to the endoplasmic reticulum membrane. The enzyme 1-acyl-sn-glycerol-3-phosphate acyltransferase converts LPA into phosphatidic acid (1,2-diacyl-sn-glycerol 3-phosphate) by esterifying an acyl-group to the sn-2 position of the glycerol backbone. Next, magnesium-dependent phosphatidate phosphatase catalyzes the conversion of phosphatidic acid into diacylglycerol. Last, the enzyme diacylglycerol O-acyltransferase synthesizes triacylglycerol from diacylglycerol and a fatty acyl-CoA.

## Proteins
Glycerol-3-phosphate dehydrogenase [NAD(+)], cytoplasmic (GPD1, Q5EA88)

## Metabolites
Coenzyme A; DG(20:0/24:0/0:0); Dihomo-γ-Linolenoyl-CoA; Dihydroxyacetone phosphate; Eicosanoyl-CoA; Glycerol 3-phosphate; Hydrogen Ion; LysoPA(20:0/0:0); NAD; NADH; PA(20:0/24:0); Phosphate; Tetracosanoyl-CoA  ; TG(20:0/24:0/20:3(8Z,11Z,14Z)); Water

## Reactions among these elements
1. Dihydroxyacetone phosphate + NADH => Glycerol 3-phosphate + NAD; catalysed by Glycerol-3-phosphate dehydrogenase [NAD(+)], cytoplasmic (GPD1)
2. Eicosanoyl-CoA + Glycerol 3-phosphate => Coenzyme A + LysoPA(20:0/0:0); catalysed by Glycerol-3-phosphate acyltransferase (GNPAT)
3. LysoPA(20:0/0:0) + Tetracosanoyl-CoA   => Coenzyme A + PA(20:0/24:0); catalysed by 1-Acyl-sn-glycerol-3-phosphate acyltransferase (AGPAT1)
4. PA(20:0/24:0) + Water => DG(20:0/24:0/0:0) + Phosphate; catalysed by Phosphatidate phosphatase
5. DG(20:0/24:0/0:0) + Dihomo-γ-Linolenoyl-CoA => TG(20:0/24:0/20:3(8Z,11Z,14Z)) + Coenzyme A; catalysed by Diacylglycerol O-acyltransferase

## References
PMID 16305752, PMID 16276094, PMID 11860120, PMID 19393038, PMID 11827942, PMID 12077321

Pathway: De Novo Triacylglycerol Biosynthesis TG(20:0/24:0/20:3(8Z,11Z,14Z)) (SMP0159753)